One subsystem of Path2Models BMID000000142412, a genome-scale metabolic model of Singulisphaera acidiphila (strain ATCC BAA-1392 / DSM 18658 / VKM B-2454 / MOB10): 4 reactions and 8 genes.
The model assigns no subsystems; reactions are grouped by the KEGG pathway of their KEGG reaction, so a group may be only a fragment of its pathway. Arrows are two-way because the pipeline did not curate directions.

reaction | equation | compartment | EC | gene rule | PMID
UDP-N-acetylmuramate:L-alanine ligase (ADP-forming) | H(+) + UDP-N-acetylmuramoyl-L-alaninate(3-) + ADP + phosphate <=> ATP + L-alanine zwitterion + UDP-N-acetyl-alpha-D-muramate | intracellular | 6.3.2.8 | Sinac_6150 | -
L-Glutamine amidohydrolase | H2O + L-glutamine zwitterion <=> NH4(+) + L-glutamate | intracellular | 1.4.1.13, 1.4.7.1, 3.5.1.2, 3.5.1.38, 4.3.3.6, 6.3.5.4, 6.3.5.5 | Sinac_0840 or Sinac_4895 or Sinac_6086 | -
L-glutamate:NAD+ oxidoreductase (deaminating) | H2O + NAD(+) + L-glutamate <=> H(+) + NADH(2-) + NH4(+) + 2-oxoglutarate | intracellular | 1.4.1.2, 1.4.1.3, 1.4.1.4 | Sinac_5264 or Sinac_6822 or Sinac_1388 or Sinac_4867 | -
L-Glutamate:NADP+ oxidoreductase (deaminating) | H2O + NADP(+) + L-glutamate <=> H(+) + NH4(+) + 2-oxoglutarate + NADPH | intracellular | 1.4.1.13, 1.4.1.2, 1.4.1.3, 1.4.1.4 | Sinac_5264 or Sinac_6822 or Sinac_1388 or Sinac_4867 | -

Genes: Sinac_5264, Sinac_6822, Sinac_1388, Sinac_4867, Sinac_6150, Sinac_0840, Sinac_4895, Sinac_6086

Subsystem: D-Glutamine and D-glutamate metabolism